Organism: Homo sapiens
Category: Metabolite Pathway / Metabolic

Summary
A triglyceride (TG, triacylglycerol, TAG, or triacylglyceride) is an ester derived from glycerol and three fatty acids. Triglycerides are the main constituents of body fat in humans and other animals, as well as vegetable fat. They are also present in the blood to enable the bidirectional transference of adipose fat and blood glucose from the liver, and are a major component of human skin oils. (Wikipedia) De novo biosynthesis of triglycerides is also known as the phosphatidic acid pathway, and it is mainly associated with the liver and adipose tissue. All membrane-localized enzymes are coloured dark green in the image. First, dihydroxyacetone phosphate (or glycerone phosphate) from glycolysis is used by the cytosolic enzyme glycerol-3-phosphate dehydrogenase [NAD(+)] to synthesize sn-glycerol 3-phosphate. Second, the mitochondrial outer membrane enzyme glycerol-3-phosphate acyltransferase esterifies an acyl-group to the sn-1 position of sn-glycerol 3-phosphate to form 1-acyl-sn-glycerol 3-phosphate (lysophosphatidic acid or LPA). The next three steps are localized to the endoplasmic reticulum membrane. The enzyme 1-acyl-sn-glycerol-3-phosphate acyltransferase converts LPA into phosphatidic acid (1,2-diacyl-sn-glycerol 3-phosphate) by esterifying an acyl-group to the sn-2 position of the glycerol backbone. Next, magnesium-dependent phosphatidate phosphatase catalyzes the conversion of phosphatidic acid into diacylglycerol. Last, the enzyme diacylglycerol O-acyltransferase synthesizes triacylglycerol from diacylglycerol and a fatty acyl-CoA.

Proteins
Glycerol-3-phosphate acyltransferase 1, mitochondrial (GPAM, Q9HCL2); Glycerol-3-phosphate dehydrogenase [NAD(+)], cytoplasmic (GPD1, P21695); 1-acyl-sn-glycerol-3-phosphate acyltransferase alpha (AGPAT1, Q99943); Diacylglycerol O-acyltransferase 1 (DGAT1, O75907); Phosphatidate phosphatase LPIN1 (LPIN1, Q14693)

Metabolites
Adrenoyl-CoA; Coenzyme A; DG(14:0/14:1(9Z)/0:0); Dihydroxyacetone phosphate; Glycerol 3-phosphate; Hydrogen Ion; LPA(14:0/0:0); Myristoleoyl-CoA; NAD; NADH; PA(14:0/14:1(9Z)); Phosphate; TG(14:0/14:1(9Z)/22:4(7Z,10Z,13Z,16Z)); Tetradecanoyl-CoA; Water

Steps
1. NADH + Dihydroxyacetone phosphate + Hydrogen Ion => NAD + Glycerol 3-phosphate; catalysed by Glycerol-3-phosphate dehydrogenase [NAD(+)], cytoplasmic (GPD1)
2. Tetradecanoyl-CoA + Glycerol 3-phosphate => Coenzyme A + LPA(14:0/0:0); catalysed by Glycerol-3-phosphate acyltransferase 1, mitochondrial (GPAM)
3. LPA(14:0/0:0) + Myristoleoyl-CoA => Coenzyme A + PA(14:0/14:1(9Z)); catalysed by 1-acyl-sn-glycerol-3-phosphate acyltransferase alpha (AGPAT1)
4. PA(14:0/14:1(9Z)) + Water => DG(14:0/14:1(9Z)/0:0) + Phosphate; catalysed by Phosphatidate phosphatase LPIN1 (LPIN1)
5. DG(14:0/14:1(9Z)/0:0) + Adrenoyl-CoA => Coenzyme A + TG(14:0/14:1(9Z)/22:4(7Z,10Z,13Z,16Z)); catalysed by Diacylglycerol O-acyltransferase 1 (DGAT1)

Linked pathways
Glycolysis via Dihydroxyacetone phosphate

References
PMID 18238778, PMID 21873652, PMID 16214399, PMID 8944226, PMID 24549054, PMID 7772607, PMID 14702039, PMID 17974005

Pathway: De Novo Triacylglycerol Biosynthesis TG(14:0/14:1(9Z)/22:4(7Z,10Z,13Z,16Z)) (SMP0016402, PW017277)